Pathway: C5-Branched dibasic acid metabolism - Streptococcus suis SC070731 (serotype 2)
KEGG pathway ssus00660
Organism: Streptococcus suis SC070731 (serotype 2) (Prokaryotes > Bacteria > Bacilli > Streptococcus)
Derived from the reference map by orthology, which does not show that the pathway is active here.
Class: Metabolism > Carbohydrate metabolism

Isoleucine biosynthesis, pyruvate => 2-oxobutanoate (module M00535, partly present)
1) Pyruvate => (R)-2-Methylmalate. Reaction R07399. No gene is listed for this step.
2) (R)-2-Methylmalate <=> 2-Methylmaleate. (R)-2-Methylmalate <=> 2-Methylmaleate + H2O (R03896, EC 4.2.1.35). Catalysed by 3-isopropylmalate/(R)-2-methylmalate dehydratase large subunit: NJAUSS_1792; 3-isopropylmalate/(R)-2-methylmalate dehydratase small subunit: NJAUSS_1791.
3) 2-Methylmaleate <=> D-erythro-3-Methylmalate. 2-Methylmaleate + H2O <=> D-erythro-3-Methylmalate (R03898, EC 4.2.1.35). Catalysed by 3-isopropylmalate/(R)-2-methylmalate dehydratase large subunit: NJAUSS_1792; 3-isopropylmalate/(R)-2-methylmalate dehydratase small subunit: NJAUSS_1791.
4) D-erythro-3-Methylmalate <=> 2-Oxobutanoate. 2-Oxobutanoate + CO2 + NADH + H+ <=> D-erythro-3-Methylmalate + NAD+ (R00994, EC 1.1.1.85). Catalysed by 3-isopropylmalate dehydrogenase: NJAUSS_1793.

Further reactions
* Pyruvate => (S)-2-Acetolactate. (S)-2-Acetolactate + CO2 <=> 2 Pyruvate (R00226, EC 2.2.1.6). Catalysed by acetolactate synthase I/II/III large subunit: NJAUSS_1740; acetolactate synthase I/III small subunit: NJAUSS_1739.
* (S)-2-Acetolactate => (R)-Acetoin. (S)-2-Acetolactate <=> (R)-Acetoin + CO2 (R02948, EC 4.1.1.5). Catalysed by acetolactate decarboxylase: NJAUSS_1383.

Compounds on the reference map, across all species
Pyruvate; Acetyl-CoA; L-Glutamate; 2-Oxoglutarate; Acetate; Glyoxylate; Propanoyl-CoA; 2-Oxobutanoate; cis-Aconitate; Itaconate; Itaconyl-CoA; 4-Methylene-L-glutamate; (R)-Acetoin; (3S)-Citramalyl-CoA; 4-Methylene-L-glutamine; Mesaconate; 2-Methylmaleate; trans-Aconitate; (R)-2-Methylmalate; (S)-2-Methylmalate; 2-Hydroxyglutarate; Propanoyl phosphate; L-threo-3-Methylaspartate; (S)-2-Acetolactate; L-erythro-3-Methylmalyl-CoA; 2-Methylfumaryl-CoA; L-threo-3-Methylmalate; Methyloxaloacetate; D-threo-3-Methylmalate; D-erythro-3-Methylmalate; Parapyruvate; 4-Hydroxy-4-methylglutamate; 4-Methylene-2-oxoglutarate; 4-Methyl-L-glutamate; 2-Hydroxyparaconate

Related pathways
* Glycolysis / Gluconeogenesis; Citrate cycle (TCA cycle); Alanine, aspartate and glutamate metabolism; Valine, leucine and isoleucine biosynthesis; Pyruvate metabolism; Propanoate metabolism; Nicotinate and nicotinamide metabolism
